Alanine and aspartate metabolism in Helicobacter pylori NQ4200
Subsystem of AGORA2 Helicobacter pylori NQ4200, a genome-scale metabolic model of Helicobacter pylori NQ4200, version 2.01. It holds 10 reactions and 10 genes.
Reactions are grouped by the subsystem they have in other AGORA2 strains.

reaction | equation | compartment | EC | gene rule | PMID
L-alanine dehydrogenase | L-alanine + H2O + NAD+ → H+ + NADH + Ammonium + Pyruvate | cytoplasm | 1.4.1.1 | 992024.3.1431.peg | -
Alanine Racemase | L-alanine ⇌ D-alanine | cytoplasm | 5.1.1.1 | 992024.3.995.peg | -
D-alanine--D-alanine ligase (EC 6.3.2.4) | 2 D-alanine + ATP → ADP + D-Alanyl-D-alanine + H+ + phosphate | cytoplasm | 6.3.2.4 | - | -
D-Amino acid dehydrogenase | D-alanine + FAD + H2O → FADH2 + Ammonium + Pyruvate | cytoplasm | 1.4.99.1 | AYS60_RS04805 | -
Argininosuccinate Lyase | N(omega)-(L-Arginino)succinate ⇌ L-arginine + Fumarate | cytoplasm | 4.3.2.1 | 992024.3.414_25.peg | -
L Aspartate ammonia ligase ADP forming, irreversible | L-aspartate + ATP + Ammonium → ADP + L-asparagine + H+ + phosphate | cytoplasm | - | WP_001197125.1 | -
L-Asparagine:hydroxylamine gamma-aspartyltransferase | L-asparagine + H+ + Hydroxylamine ⇌ L-Aspartylhydroxamate + Ammonium | cytoplasm | - | WP_000117446.1 | -
L-Asparagine Amidohydrolase / Cyanoamino Acid Metabolism / Nitrogen Metabolism Ec:3.5.1.1 Ec:3.5.1.38 | L-asparagine + H2O → L-aspartate + Ammonium | cytoplasm | 3.5.1.38 | 992024.3.766_15.peg | -
L-aspartase | L-aspartate → Fumarate + Ammonium | cytoplasm | 4.3.1.1 | WP_001217509.1 or AYS60_RS03410 | -
Aspartate Transaminase | 2-Oxoglutarate + L-aspartate ⇌ L-glutamate + Oxaloacetate | cytoplasm | 2.6.1.1 | 992024.3.717.peg | -